Retinol metabolism in Homo sapiens
Subsystem of Generic genome-scale metabolic model of Homo sapiens (QuantitativeBiology/ai-hackathon-humangem), a genome-scale metabolic model of Homo sapiens. It holds 94 reactions and 122 genes.

1. retinol: NADP+ oxidoreductase (MAR06632), EC 1.1.1.300
   NADP+ + retinol => H+ + NADPH + retinal  (endoplasmic reticulum)
   Genes: RDH11 or DHRS9 or RDH8 or RDH10 or RDH12 or DHRS3
   Rhea 25033; KEGG R08379; MetaNetX MNXR189844

2. retinal:NAD+ oxidoreductase (MAR06647), EC 1.2.1.36
   H2O + NAD+ + retinal => 2 H+ + NADH + retinoate  (endoplasmic reticulum)
   Genes: ALDH1A2 or ALDH1A1
   Rhea 16178, 16177; KEGG R02123; MetaNetX MNXR146215

3. unspecific monooxygenase (retinoate) (MAR06658), EC 1.14.14.1
   H+ + NADPH + O2 + retinoate => 18-hydroxy-all-trans-retinoate + H2O + NADP+  (endoplasmic reticulum)
   Genes: CYP3A43 or CYP2D6 or CYP3A5 or CYP2C18 or CYP2E1 or CYP2J2 or CYP1B1 or CYP2C9 or CYP2C8 or CYP1A1 or CYP1A2 or CYP4B1 or CYP2U1 or CYP3A4 or CYP3A7 or CYP2C19 or CYP2S1 or CYP4F11 or CYP4Z1 or CYP4F12 or CYP4F8 or CYP2B6 or CYP2F1 or CYP2A13 or CYP2A7 or CYP2A6
   Evidence: PMID 12091498, 10823918
   KEGG R08390; MetaNetX MNXR146275

4. 9-cis-retinoate to retinoate conversion (MAR06660)
   9-cis-retinoate <=> retinoate  (endoplasmic reticulum)
   Evidence: PMID 9647871
   MetaNetX MNXR103571

5. 13-cis-retinoate to retinoate conversion (MAR06662)
   13-cis-retinoate <=> retinoate  (endoplasmic reticulum)
   Evidence: PMID 9647871
   MetaNetX MNXR103424

6. retinal dehydrogenase (13-cis-retinal) (MAR06674), EC 1.2.1.36
   13-cis-retinal + H2O + NAD+ <=> 2 H+ + NADH + retinoate  (endoplasmic reticulum)
   Genes: ALDH1A2 or ALDH1A1
   Evidence: PMID 10559215
   MetaNetX MNXR103783

7. cytochrome P450 (retinoate) (MAR06701), EC 1.14.-.-
   H+ + NADPH + O2 + retinoate => 4-hydroxy-all-trans-retinoate + H2O + NADP+  (endoplasmic reticulum)
   Genes: CYP26A1 or CYP26C1
   Evidence: PMID 14532297
   Rhea 51984; KEGG R08392; MetaNetX MNXR192028

8. cytochrome P450 (4-hydroxy-all-trans-retinoate) (MAR06703), EC 1.14.-.-
   4-hydroxy-all-trans-retinoate + H+ + NADPH + O2 => 4-oxo-all-trans-retinoate + 2 H2O + NADP+  (endoplasmic reticulum)
   Genes: CYP26B1 or CYP26C1
   Evidence: PMID 14532297
   Rhea 75851; MetaNetX MNXR205610

9. glucuronosyltransferase (4-hydroxy-all-trans-retinoate) (MAR06705), EC 2.4.1.17
   4-hydroxy-all-trans-retinoate + UDP-glucuronate => H+ + rac-4-hydroxy-4-O-(beta-D-glucuronide)-all-trans-retinoate + UDP  (endoplasmic reticulum)
   Genes: UGT2B10 or UGT2A3 or UGT2B28 or UGT3A1 or UGT2B4 or UGT1A6 or UGT3A2 or UGT2B7 or UGT2A1 or UGT2B15 or UGT2B17 or UGT2B11 or UGT1A5 or UGT1A9 or UGT1A1 or UGT1A8 or UGT1A10 or UGT1A3 or UGT1A7 or UGT1A4

10. glucuronosyltransferase (retinoate) (MAR08713), EC 2.4.1.17
   retinoate + UDP-glucuronate => retinoyl-glucuronide + UDP  (endoplasmic reticulum)
   Genes: UGT1A1 or UGT1A8 or UGT1A10
   Rhea 55768; KEGG R02902; MetaNetX MNXR105100

11. cytochrome P450 (retinal) (MAR06649), EC 1.14.14.1
   H+ + NADPH + O2 + retinal => 4-OH-retinal + H2O + NADP+  (endoplasmic reticulum)
   Genes: CYP1A2
   Evidence: PMID 9647871
   MetaNetX MNXR103570

12. retinol binding protein (retinal) (MAR06650)
   retinal => 9-cis-retinal  (endoplasmic reticulum)
   Genes: RBP2 or RBP1
   Evidence: PMID 9647871
   MetaNetX MNXR103423

13. retinal dehydrogenase (9-cis-retinal) (MAR06652), EC 1.2.1.36
   9-cis-retinal + H2O + NAD+ <=> 9-cis-retinoate + 2 H+ + NADH  (endoplasmic reticulum)
   Genes: ALDH1A2 or ALDH1A1
   Evidence: PMID 11007799, 11279029, 10559215
   Rhea 42087, 42084; KEGG R08385; MetaNetX MNXR195557

14. cytochrome P450 (9-cis-retinoate) (MAR06665), EC 1.14.-.-
   9-cis-retinoate + H+ + NADPH + O2 => H2O + NADP+ + 4-hydroxy-9-cis-retinoate  (endoplasmic reticulum)
   Genes: CYP2C9 or CYP2C8 or CYP3A4 or CYP3A7 or CYP26A1 or CYP26C1
   Evidence: PMID 11911845, 29476041, 14532297
   Rhea 75847

15. cytochrome P450 (4-hydroxy-9-cis-retinoate) (MAR20200), EC 1.14.-.-
   H+ + NADPH + O2 + 4-hydroxy-9-cis-retinoate => 4-oxo-9-cis-retinoate + 2 H2O + NADP+  (endoplasmic reticulum)
   Genes: CYP2C9 or CYP2C8 or CYP3A4 or CYP26C1
   Evidence: PMID 11911845, 14532297
   Rhea 75855
   Note: CYP26C1 is the enzyme curated for this step (RHEA:75855, PMID:14532297); the other isoforms rest on correlation with CYP activities in human liver microsomes (PMID:11911845).

16. glucuronosyltransferase (4-oxo-9-cis-retinoate) (MAR06669), EC 2.4.1.17
   4-oxo-9-cis-retinoate + UDP-glucuronate => 4-oxo-9-cis-retinoyl-beta-glucuronide + UDP  (endoplasmic reticulum)
   Genes: UGT2B10 or UGT2A3 or UGT2B28 or UGT3A1 or UGT2B4 or UGT1A6 or UGT3A2 or UGT2B7 or UGT2A1 or UGT2B15 or UGT2B17 or UGT2B11 or UGT1A5 or UGT1A9 or UGT1A1 or UGT1A8 or UGT1A10 or UGT1A3 or UGT1A7 or UGT1A4
   Evidence: PMID 8295481
   MetaNetX MNXR103628

17. glucuronosyltransferase (9-cis-retinoate) (MAR06667), EC 2.4.1.17
   9-cis-retinoate + UDP-glucuronate => 9-cis-retinoyl-beta-D-glucuronide + UDP  (endoplasmic reticulum)
   Genes: UGT2B10 or UGT2A3 or UGT2B28 or UGT3A1 or UGT2B4 or UGT1A6 or UGT3A2 or UGT2B7 or UGT2A1 or UGT2B15 or UGT2B17 or UGT2B11 or UGT1A5 or UGT1A9 or UGT1A1 or UGT1A8 or UGT1A10 or UGT1A3 or UGT1A7 or UGT1A4
   Evidence: PMID 8295481
   MetaNetX MNXR206542

18. cytochrome P450 (9-cis-retinal) (MAR06654), EC 1.14.14.1
   9-cis-retinal + H+ + NADPH + O2 => 4-OH-9-cis-retinal + H2O + NADP+  (endoplasmic reticulum)
   Genes: CYP1A2
   Evidence: PMID 9647871
   MetaNetX MNXR103568

19. cytochrome P450 (4-OH-9-cis-retinal) (MAR06656), EC 1.14.14.1
   4-OH-9-cis-retinal + H+ + NADPH + O2 => 4-oxo-9-cis-retinal + 2 H2O + NADP+  (endoplasmic reticulum)
   Genes: CYP1A2
   MetaNetX MNXR205606

20. 13-cis-retinal to retinal conversion (MAR06673)
   13-cis-retinal <=> retinal  (endoplasmic reticulum)
   Evidence: PMID 9647871
   MetaNetX MNXR103713

21. retinol:NAD+ oxidoreductase (MAR06633), EC 1.1.1.1, 1.1.1.105
   NAD+ + retinol => H+ + NADH + retinal  (endoplasmic reticulum)
   Genes: HSD17B6 or RDH5 or SDR16C5 or ADH6 or ADH1A or ADH7 or ADH1B or ADH5 or ADH4 or ADH1C
   Rhea 21284; KEGG R02124; MetaNetX MNXR189842

22. cytochrome P450 (retinol) (MAR06642), EC 1.14.-.-
   H+ + NADPH + O2 + retinol => 4-hydroxyvitamin A1 + H2O + NADP+  (endoplasmic reticulum)
   Genes: CYP26B1
   Evidence: PMID 9581846
   MetaNetX MNXR103582

23. 9-cis-retinol:NAD+ oxidoreductase (MAR06644), EC 1.1.1.105
   9-cis-retinal + H+ + NADH <=> 9-cis-retinol + NAD+  (cytosol)
   Genes: HSD17B6 or RDH5 or RDH16 or RLBP1 or DHRS4 or DHRS4L2 or ADH4 or RBP3
   Rhea 42055, 42052; KEGG R08382; MetaNetX MNXR195553

24. cytochrome P450 (9-cis-retinal) (MAR06653), EC 1.14.14.1
   9-cis-retinal + H+ + NADPH + O2 => 4-OH-9-cis-retinal + H2O + NADP+  (cytosol)
   Genes: CYP1A2
   Evidence: PMID 9647871
   MetaNetX MNXR103568

25. cytochrome P450 (4-OH-9-cis-retinal) (MAR06655), EC 1.14.14.1
   4-OH-9-cis-retinal + H+ + NADPH + O2 => 4-oxo-9-cis-retinal + 2 H2O + NADP+  (cytosol)
   Genes: CYP1A2
   MetaNetX MNXR205606

26. 9,13-cis-retinoate to 9-cis-retinoate conversion (MAR06663), EC 5.-.-.-
   9,13-cis-retinoate <=> 9-cis-retinoate  (cytosol)
   Evidence: PMID 9380738
   MetaNetX MNXR103571

27. 9-cis-retinoate to retinoate conversion (MAR06659)
   9-cis-retinoate <=> retinoate  (cytosol)
   Evidence: PMID 9647871
   MetaNetX MNXR103571

28. unspecific monooxygenase (retinoate) (MAR06657), EC 1.14.14.1
   H+ + NADPH + O2 + retinoate => 18-hydroxy-all-trans-retinoate + H2O + NADP+  (cytosol)
   Genes: CYP3A43 or CYP2D6 or CYP3A5 or CYP2C18 or CYP2E1 or CYP2J2 or CYP1B1 or CYP2C9 or CYP2C8 or CYP1A1 or CYP1A2 or CYP4B1 or CYP3A4 or CYP3A7 or CYP2C19 or CYP2S1 or CYP4F11 or CYP4Z1 or CYP4F12 or CYP4F8 or CYP2B6 or CYP2F1 or CYP2A13 or CYP2A7 or CYP2A6
   Evidence: PMID 12091498, 10823918
   KEGG R08390; MetaNetX MNXR146275

29. 13-cis-retinoate to retinoate conversion (MAR06661)
   13-cis-retinoate <=> retinoate  (cytosol)
   Evidence: PMID 9647871
   MetaNetX MNXR103424

30. cytochrome P450 (retinoate) (MAR06700), EC 1.14.-.-
   H+ + NADPH + O2 + retinoate => 4-hydroxy-all-trans-retinoate + H2O + NADP+  (cytosol)
   Genes: CYP26A1 or CYP2C9 or CYP2C8 or CYP26C1
   Evidence: PMID 22020119, 11093772, 10484078, 14532297
   Rhea 51984; KEGG R08392; MetaNetX MNXR192028

31. cytochrome P450 (4-hydroxy-all-trans-retinoate) (MAR06702), EC 1.14.-.-
   4-hydroxy-all-trans-retinoate + H+ + NADPH + O2 => 4-oxo-all-trans-retinoate + 2 H2O + NADP+  (cytosol)
   Genes: CYP26B1 or CYP26C1
   Evidence: PMID 14532297
   Rhea 75851; MetaNetX MNXR205610

32. 4-oxo-13-cis-retinoate to 4-oxo-all-trans-retinoate conversion (MAR08704)
   4-oxo-13-cis-retinoate <=> 4-oxo-all-trans-retinoate  (cytosol)
   Evidence: PMID 1599515, 6120808
   MetaNetX MNXR103425
   Note: The isomerisation is documented in rat in vivo (PMID:1599515); whether it occurs in human, or is an artefact of analysis, is not resolved (PMID:6120808).

33. glucuronosyltransferase (4-hydroxy-all-trans-retinoate) (MAR06704), EC 2.4.1.17
   4-hydroxy-all-trans-retinoate + UDP-glucuronate => H+ + rac-4-hydroxy-4-O-(beta-D-glucuronide)-all-trans-retinoate + UDP  (cytosol)
   Genes: UGT2B10 or UGT2A3 or UGT2B28 or UGT3A1 or UGT2B4 or UGT1A6 or UGT3A2 or UGT2B7 or UGT2A1 or UGT2B15 or UGT2B17 or UGT2B11 or UGT1A5 or UGT1A9 or UGT1A1 or UGT1A8 or UGT1A10 or UGT1A3 or UGT1A7 or UGT1A4

34. retinoate reduction (MAR08698)
   2 H+ + NADPH + retinoate <=> H2O + NADP+ + retinal  (cytosol)
   MetaNetX MNXR103413

35. retinal:NAD+ oxidoreductase (MAR06646), EC 1.2.1.36
   H2O + NAD+ + retinal => 2 H+ + NADH + retinoate  (cytosol)
   Genes: ALDH1A2 or ALDH1A1 or ALDH1A3
   Rhea 16178, 16177; KEGG R02123; MetaNetX MNXR146215

36. retinoate activation (MAR08712)
   ATP + CoA + retinoate => AMP + PPi + retinoyl-CoA  (cytosol)
   MetaNetX MNXR104008

37. cytochrome P450 (retinal) (MAR06648), EC 1.14.14.1
   H+ + NADPH + O2 + retinal => 4-OH-retinal + H2O + NADP+  (cytosol)
   Genes: CYP1A2
   Evidence: PMID 9647871
   MetaNetX MNXR103570

38. all-trans-Retinal 11-cis-trans-isomerase (MAR06651)
   retinal => 11-cis-retinal  (cytosol)
   Genes: RBP2 or RBP1
   KEGG R02126; MetaNetX MNXR146230

39. 11-cis-retinol:NAD+ oxidoreductase (MAR06638), EC 1.1.1.105
   11-cis-retinal + H+ + NADH <=> 11-cis-retinol + NAD+  (cytosol)
   Genes: HSD17B6 or RDH5 or RDH16 or RLBP1 or DHRS4 or DHRS4L2 or RBP3
   Rhea 42063, 42060; KEGG R03048; MetaNetX MNXR147984

40. phosphatidylcholine:retinol O-acyltransferase (MAR06639), EC 2.3.1.135, 2.3.1.75
   11-cis-retinol + PC-LD pool => 1-lysolecithin pool + retinyl-ester  (cytosol)
   Genes: DGAT2 or RBP2 or RBP1 or LRAT or AWAT2 or DGAT1 or AWAT1
   KEGG R08389

41. carboxylesterase (retinyl-ester) (MAR06636), EC 3.1.1.1, 3.1.1.3
   H2O + retinyl-ester => H+ + retinol + fatty acid pool  (cytosol)
   Genes: PNPLA4 or LIPE or PNPLA3 or LIPG or AADAC or DAGLA or RBP4 or CES5A or DAGLB or LIPC or CEL or CES3 or CES2 or PNLIP or PNPLA2 or LIPF or PNLIPRP1 or CES1 or PNLIPRP3 or PNLIPRP2

42. retinol: NADP+ oxidoreductase (MAR06630), EC 1.1.1.300
   NADP+ + retinol => H+ + NADPH + retinal  (cytosol)
   Genes: RDH11 or DHRS9 or RDH8 or RDH10 or RDH12 or DHRS3
   Rhea 25033; KEGG R08379; MetaNetX MNXR189844

43. 13-cis-retinal to retinal conversion (MAR06672)
   13-cis-retinal <=> retinal  (cytosol)
   Evidence: PMID 9647871
   MetaNetX MNXR103713

44. APE hydrolysis (MAR06690)
   APE + H+ + H2O <=> PE-LD pool + retinal  (cytosol)

45. A2PE-H2 hydrolysis (MAR06691)
   A2PE-H2 + H2O <=> APE + H+ + retinal  (cytosol)

46. 9-cis-retinal to retinal conversion (MAR08702)
   9-cis-retinal <=> retinal  (cytosol)
   MetaNetX MNXR103423

47. retinol:NAD+ oxidoreductase (MAR06631), EC 1.1.1.1, 1.1.1.105
   NAD+ + retinol => H+ + NADH + retinal  (cytosol)
   Genes: HSD17B6 or RDH5 or SDR16C5 or ADH6 or ADH1A or ADH7 or ADH1B or ADH5 or ADH4 or ADH1C
   Rhea 21284; KEGG R02124; MetaNetX MNXR189842

48. cytochrome P450 (retinol) (MAR06634), EC 1.14.-.-
   NADPH + O2 + retinol => 4-oxoretinol + H+ + H2O + NADP+  (cytosol)
   Genes: CYP26A1
   MetaNetX MNXR205603

49. phosphatidylcholine:retinol O-acyltransferase (MAR06635), EC 2.3.1.135, 2.3.1.75
   PC-LD pool + retinol => 1-lysolecithin pool + retinyl-ester  (cytosol)
   Genes: DGAT2 or RBP2 or RBP1 or LRAT or AWAT2 or DGAT1
   KEGG R08387

50. all-trans-retinyl ester acylhydrolase, 11-cis-retinol forming (MAR06637), EC 3.1.1.64
   H2O + retinyl-ester => 11-cis-retinol + H+ + fatty acid pool  (cytosol)
   Genes: RPE65
   Rhea 31771; KEGG R08388

51. Palmitoyl-CoA:retinol O-acyltransferase (MAR06671), EC 2.3.1.75, 2.3.1.76, 2.3.1.135
   11-cis-retinol + palmitoyl-CoA <=> 11-cis-retinyl-palmitate + CoA  (cytosol)
   Genes: DGAT2 or LRAT or AWAT2 or DGAT1 or AWAT1
   Rhea 55324; KEGG R08381; MetaNetX MNXR150228

52. 11-cis-retinol: NADP+ oxidoreductase (MAR08709), EC 1.1.1.105
   11-cis-retinal + H+ + NADPH <=> 11-cis-retinol + NADP+  (cytosol)
   Genes: HSD17B6 or RDH5 or RDH16 or RLBP1 or DHRS4 or DHRS4L2 or RBP3
   Rhea 54915, 54912; KEGG R08380; MetaNetX MNXR111925

53. all-trans-Retinol 11-cis-trans-isomerase (MAR08711)
   11-cis-retinol <=> retinol  (cytosol)
   Rhea 19141; KEGG R02369; MetaNetX MNXR104002

54. scavenger receptor class F (retinol) (MAR06640), EC 4.2.1.-
   retinol => anhydroretinol + H2O  (cytosol)
   Genes: SCARF2
   Evidence: PMID 9581846
   MetaNetX MNXR103641

55. cytochrome P450 (retinol) (MAR06641), EC 1.14.-.-
   H+ + NADPH + O2 + retinol => 4-hydroxyvitamin A1 + H2O + NADP+  (cytosol)
   Genes: CYP26B1
   Evidence: PMID 9581846
   MetaNetX MNXR103582

56. retinol binding protein (retinol) (MAR06643)
   retinol => 9-cis-retinol  (cytosol)
   Genes: RBP2 or RBP1
   Rhea 55348; MetaNetX MNXR104003

57. retinol binding protein (retinol) (MAR06645)
   retinol => 13-cis-retinol  (cytosol)
   Genes: RBP2 or RBP1
   Rhea 55352; MetaNetX MNXR104004

58. retinol dehydrogenase (13-cis-retinal) (MAR08710), EC 1.1.1.315
   13-cis-retinal + H+ + NADH <=> 13-cis-retinol + NAD+  (cytosol)
   Genes: RDH5
   Rhea 42059, 42056; MetaNetX MNXR146257

59. cytochrome P450 (9-cis-retinoate) (MAR06664), EC 1.14.-.-
   9-cis-retinoate + H+ + NADPH + O2 => H2O + NADP+ + 4-hydroxy-9-cis-retinoate  (cytosol)
   Genes: CYP2C9 or CYP2C8 or CYP3A4 or CYP3A7 or CYP26A1 or CYP26C1
   Evidence: PMID 11911845, 29476041, 14532297
   Rhea 75847

60. cytochrome P450 (4-hydroxy-9-cis-retinoate) (MAR20199), EC 1.14.-.-
   H+ + NADPH + O2 + 4-hydroxy-9-cis-retinoate => 4-oxo-9-cis-retinoate + 2 H2O + NADP+  (cytosol)
   Genes: CYP2C9 or CYP2C8 or CYP3A4 or CYP26C1
   Evidence: PMID 11911845, 14532297
   Rhea 75855
   Note: CYP26C1 is the enzyme curated for this step (RHEA:75855, PMID:14532297); the other isoforms rest on correlation with CYP activities in human liver microsomes (PMID:11911845).

61. glucuronosyltransferase (4-oxo-9-cis-retinoate) (MAR06668), EC 2.4.1.17
   4-oxo-9-cis-retinoate + UDP-glucuronate <=> 4-oxo-9-cis-retinoyl-beta-glucuronide + UDP  (cytosol)
   Genes: UGT2B10 or UGT2A3 or UGT2B28 or UGT3A1 or UGT2B4 or UGT1A6 or UGT3A2 or UGT2B7 or UGT2A1 or UGT2B15 or UGT2B17 or UGT2B11 or UGT1A5 or UGT1A9 or UGT1A1 or UGT1A8 or UGT1A10 or UGT1A3 or UGT1A7 or UGT1A4
   Evidence: PMID 8295481

62. 4-oxo-9-cis-retinoate reduction (MAR06670), EC 1.1.1.-
   4-oxo-9-cis-retinoate + H+ + NADPH <=> 9-cis-4-oxo-13,14-dihydro-retinoate + NADP+  (cytosol)
   Genes: HTATIP2 or MDH1B or RDH12 or CBR4 or CTBP1 or RDH13 or BDH2 or HSD11B1L or SDR9C7 or SDR16C5 or HSD11B2 or SDR42E2 or SDR42E1 or WWOX or AKR1C1 or ADH5 or AKR1B10 or HSD17B11 or AKR1C4 or HSD17B8 or AKR1B15 or RDH14
   Evidence: PMID 12117568
   MetaNetX MNXR103642

63. glucuronosyltransferase (9-cis-retinoate) (MAR06666), EC 2.4.1.17
   9-cis-retinoate + UDP-glucuronate => 9-cis-retinoyl-beta-D-glucuronide + UDP  (cytosol)
   Genes: UGT2B10 or UGT2A3 or UGT2B28 or UGT3A1 or UGT2B4 or UGT1A6 or UGT3A2 or UGT2B7 or UGT2A1 or UGT2B15 or UGT2B17 or UGT2B11 or UGT1A5 or UGT1A9 or UGT1A1 or UGT1A8 or UGT1A10 or UGT1A3 or UGT1A7 or UGT1A4
   Evidence: PMID 8295481
   MetaNetX MNXR206542

64. retinal dehydrogenase (13-cis-retinal) (MAR06675), EC 1.2.1.36
   13-cis-retinal + H2O + NAD+ <=> 13-cis-retinoate + 2 H+ + NADH  (cytosol)
   Genes: ALDH1A2 or ALDH1A1
   Evidence: PMID 10559215, 11007799
   Rhea 67332; MetaNetX MNXR103414

65. glucuronosyltransferase (13-cis-retinoate) (MAR06679), EC 2.4.1.17
   13-cis-retinoate + UDP-glucuronate => 13-cis-retinoyl-glucuronide + UDP  (cytosol)
   Genes: UGT2B10 or UGT2A3 or UGT2B28 or UGT3A1 or UGT2B4 or UGT1A6 or UGT3A2 or UGT2B7 or UGT2A1 or UGT2B15 or UGT2B17 or UGT2B11 or UGT1A5 or UGT1A9 or UGT1A1 or UGT1A8 or UGT1A10 or UGT1A3 or UGT1A7 or UGT1A4
   Evidence: PMID 10702251
   MetaNetX MNXR105101

66. cytochrome P450 (13-cis-retinoate) (MAR06681), EC 1.14.-.-
   13-cis-retinoate + H+ + NADPH + O2 => H2O + NADP+ + 4-hydroxy-13-cis-retinoate  (cytosol)
   Genes: CYP3A4 or CYP2C8 or CYP3A7 or CYP2C9 or CYP2B6 or CYP2C19 or CYP3A5 or CYP26A1 or CYP26C1
   Evidence: PMID 11911845, 20421446, 25039756, 29476041
   Note: CYP1B1 and CYP4A11 had the lowest activities in a single-CYP screen (PMID:11911845) without later confirmation and are not included.

67. cytochrome P450 (4-hydroxy-13-cis-retinoate) (MAR20197), EC 1.14.-.-
   H+ + NADPH + O2 + 4-hydroxy-13-cis-retinoate => 4-oxo-13-cis-retinoate + 2 H2O + NADP+  (cytosol)
   Genes: CYP3A4 or CYP2C8 or CYP3A5 or CYP2C19 or CYP2B6 or CYP2C9
   Evidence: PMID 11911845, 25039756
   Note: Single-isoform evidence: recombinant CYP3A4, CYP2C8, CYP2C19, CYP3A5, CYP2C9 and CYP2B6 form 4-oxo-13-cis-retinoate from 13-cis-retinoate through the 4-hydroxy intermediate (PMID:25039756). CYP3A7 has data for the 4-hydroxylation only (PMID:11911845).

68. cytochrome P450 (13-cis-retinoate) (MAR06683), EC 1.14.-.-
   13-cis-retinoate + H+ + NADPH + O2 => 5,6-epoxy-13-cis-retinoate + H2O + NADP+  (cytosol)
   Genes: CYP26B1
   Evidence: PMID 11221542
   MetaNetX MNXR146282

69. glucuronosyltransferase (5,6-epoxy-13-cis-retinoate) (MAR06685), EC 2.4.1.17
   5,6-epoxy-13-cis-retinoate + UDP-glucuronate => rac-5,6-epoxy-retinoyl-beta-D-glucuronide + UDP  (cytosol)
   Genes: UGT2B10 or UGT2A3 or UGT2B28 or UGT3A1 or UGT2B4 or UGT1A6 or UGT3A2 or UGT2B7 or UGT2A1 or UGT2B15 or UGT2B17 or UGT2B11 or UGT1A5 or UGT1A9 or UGT1A1 or UGT1A8 or UGT1A10 or UGT1A3 or UGT1A7 or UGT1A4
   Evidence: PMID 10702251
   MetaNetX MNXR103625

70. cytochrome P450 (13-cis-retinoate) (MAR06687), EC 1.14.-.-
   13-cis-retinoate + H+ + NADPH + O2 => 5,8-epoxy-13-cis-retinoate + H2O + NADP+  (cytosol)
   Genes: CYP26B1
   Evidence: PMID 11221542
   MetaNetX MNXR146283

71. 13-cis-retinal oxidation (MAR08699)
   13-cis-retinal + H2O + NADP+ <=> 13-cis-retinoate + 2 H+ + NADPH  (cytosol)
   MetaNetX MNXR103415

72. retinal dehydrogenase (13-cis-retinal) (MAR06676), EC 1.2.1.36
   13-cis-retinal + H2O + NAD+ <=> 13-cis-retinoate + 2 H+ + NADH  (endoplasmic reticulum)
   Genes: ALDH1A2 or ALDH1A1
   Evidence: PMID 10559215, 11007799
   Rhea 67332; MetaNetX MNXR103414

73. glucuronosyltransferase (13-cis-retinoate) (MAR06680), EC 2.4.1.17
   13-cis-retinoate + UDP-glucuronate => 13-cis-retinoyl-beta-D-glucuronide + UDP  (endoplasmic reticulum)
   Genes: UGT2B10 or UGT2A3 or UGT2B28 or UGT3A1 or UGT2B4 or UGT1A6 or UGT3A2 or UGT2B7 or UGT2A1 or UGT2B15 or UGT2B17 or UGT2B11 or UGT1A5 or UGT1A9 or UGT1A1 or UGT1A8 or UGT1A10 or UGT1A3 or UGT1A7 or UGT1A4
   Evidence: PMID 10702251

74. cytochrome P450 (13-cis-retinoate) (MAR06682), EC 1.14.-.-
   13-cis-retinoate + H+ + NADPH + O2 => H2O + NADP+ + 4-hydroxy-13-cis-retinoate  (endoplasmic reticulum)
   Genes: CYP3A4 or CYP2C8 or CYP3A7 or CYP2C9 or CYP2B6 or CYP2C19 or CYP3A5 or CYP26A1 or CYP26C1
   Evidence: PMID 11911845, 20421446, 25039756, 29476041
   Note: CYP1B1 and CYP4A11 had the lowest activities in a single-CYP screen (PMID:11911845) without later confirmation and are not included.

75. cytochrome P450 (4-hydroxy-13-cis-retinoate) (MAR20198), EC 1.14.-.-
   H+ + NADPH + O2 + 4-hydroxy-13-cis-retinoate => 4-oxo-13-cis-retinoate + 2 H2O + NADP+  (endoplasmic reticulum)
   Genes: CYP3A4 or CYP2C8 or CYP3A5 or CYP2C19 or CYP2B6 or CYP2C9
   Evidence: PMID 11911845, 25039756
   Note: Single-isoform evidence: recombinant CYP3A4, CYP2C8, CYP2C19, CYP3A5, CYP2C9 and CYP2B6 form 4-oxo-13-cis-retinoate from 13-cis-retinoate through the 4-hydroxy intermediate (PMID:25039756). CYP3A7 has data for the 4-hydroxylation only (PMID:11911845).

76. cytochrome P450 (13-cis-retinoate) (MAR06684), EC 1.14.-.-
   13-cis-retinoate + H+ + NADPH + O2 => 5,6-epoxy-13-cis-retinoate + H2O + NADP+  (endoplasmic reticulum)
   Genes: CYP26B1
   Evidence: PMID 11221542
   MetaNetX MNXR146282

77. glucuronosyltransferase (5,6-epoxy-13-cis-retinoate) (MAR06686), EC 2.4.1.17
   5,6-epoxy-13-cis-retinoate + UDP-glucuronate => rac-5,6-epoxy-retinoyl-beta-D-glucuronide + UDP  (endoplasmic reticulum)
   Genes: UGT2B10 or UGT2A3 or UGT2B28 or UGT3A1 or UGT2B4 or UGT1A6 or UGT3A2 or UGT2B7 or UGT2A1 or UGT2B15 or UGT2B17 or UGT2B11 or UGT1A5 or UGT1A9 or UGT1A1 or UGT1A8 or UGT1A10 or UGT1A3 or UGT1A7 or UGT1A4
   Evidence: PMID 10702251
   MetaNetX MNXR103625

78. glucuronosyltransferase (13-cis-retinoate) (MAR08717), EC 2.4.1.17
   13-cis-retinoate + UDP-glucuronate => 13-cis-retinoyl-glucuronide + UDP  (endoplasmic reticulum)
   Genes: UGT1A1 or UGT1A8 or UGT1A10
   MetaNetX MNXR105101

79. cytochrome P450 (13-cis-retinal) (MAR06677), EC 1.14.-.-
   13-cis-retinal + H+ + NADPH + O2 => 4-OH-13-cis-retinal + H2O + NADP+  (cytosol)
   Genes: CYP26A1
   Evidence: PMID 9647871
   MetaNetX MNXR103566

80. cytochrome P450 (13-cis-retinal) (MAR06678), EC 1.14.-.-
   13-cis-retinal + H+ + NADPH + O2 => 4-OH-13-cis-retinal + H2O + NADP+  (endoplasmic reticulum)
   Genes: CYP26A1
   Evidence: PMID 9647871
   MetaNetX MNXR103566

81. A2PE-H2 to A2PE conversion (MAR06692)
   A2PE-H2 + FAD <=> A2PE + FADH2  (cytosol)

82. A2PE hydrolysis (MAR06693)
   A2PE + H2O <=> H+ + N-retinylidene-N-retinylethanolamine + phosphatidate-LD-PE pool  (cytosol)

83. N-retinylidene-N-retinylethanolamine to iso-A2E(13-cis) conversion (MAR06694)
   N-retinylidene-N-retinylethanolamine <=> iso-A2E(13-cis)  (cytosol)
   Evidence: PMID 10852960, 11756445, 11756445
   MetaNetX MNXR103621

84. N-retinylidene-N-retinylethanolamine to iso-A2E(11-cis) conversion (MAR06695)
   N-retinylidene-N-retinylethanolamine <=> iso-A2E(11-cis)  (cytosol)
   Evidence: PMID 11756445, 10852960
   MetaNetX MNXR103622

85. N-retinylidene-N-retinylethanolamine to iso-A2E(9-cis) conversion (MAR06697)
   N-retinylidene-N-retinylethanolamine <=> iso-A2E(9-cis)  (cytosol)
   Evidence: PMID 10852960, 11756445
   MetaNetX MNXR103623

86. N-retinylidene-N-retinylethanolamine to iso-A2E(9,13-di-cis) conversion (MAR06699)
   N-retinylidene-N-retinylethanolamine <=> iso-A2E(9,13-di-cis)  (cytosol)
   Evidence: PMID 11756445, 10852960, 11756445
   MetaNetX MNXR103624

87. beta-carotene:oxygen 15,15'-oxidoreductase (bond-cleaving) (MAR08697), EC 3.1.6.14
   beta-carotene + O2 => 2 retinal  (cytosol)
   Genes: BCO1
   Rhea 32887; KEGG R00032; MetaNetX MNXR153092

88. MAR20001, EC 1.1.1.105
   NAD+ + retinol => H+ + NADH + retinal  (nucleus)
   Genes: ADH4
   Rhea 21284; KEGG R02124; MetaNetX MNXR146250

89. MAR20011, EC 1.2.1.36
   H2O + NAD+ + retinal => 2 H+ + NADH + retinoate  (nucleus)
   Genes: ALDH1A3
   Rhea 42080; KEGG R02123; MetaNetX MNXR198679

90. MAR20003, EC 1.1.1.315
   9-cis-retinol + NAD+ => 9-cis-retinal + H+ + NADH  (nucleus)
   Genes: ADH4
   Rhea 42052; KEGG R08382; MetaNetX MNXR195553

91. MAR20007, EC 1.1.1.105
   20-HETE + NAD+ => H+ + NADH + 20-oxo-(5Z,8Z,11Z,14Z)-eicosatetraenoate  (nucleus)
   Genes: ADH4
   Rhea 39799; MetaNetX MNXR167708

92. MAR20005, EC 1.1.1.105
   H2O + NAD+ + 20-oxo-(5Z,8Z,11Z,14Z)-eicosatetraenoate => 2 H+ + NADH + (5Z,8Z,11Z,14Z)-eicosatetraenedioate  (nucleus)
   Genes: ADH4
   Rhea 39803; MetaNetX MNXR167709

93. MAR20008, EC 1.1.1.-
   20-HETE + NAD+ => H+ + NADH + 20-oxo-(5Z,8Z,11Z,14Z)-eicosatetraenoate  (cytosol)
   Genes: ADH4 or ADH5
   Rhea 39799; MetaNetX MNXR167708

94. MAR20006, EC 1.1.1.-
   H2O + NAD+ + 20-oxo-(5Z,8Z,11Z,14Z)-eicosatetraenoate => 2 H+ + NADH + (5Z,8Z,11Z,14Z)-eicosatetraenedioate  (cytosol)
   Genes: ADH4 or ADH5
   Rhea 39803; MetaNetX MNXR167709

Genes: RDH11, DHRS9, RDH8, RDH10, RDH12, DHRS3, HSD17B6, RDH5, SDR16C5, ADH6, ADH1A, ADH7, ADH1B, ADH5, ADH4, ADH1C, CYP26A1, DGAT2, RBP2, RBP1, LRAT, AWAT2, DGAT1, PNPLA4, LIPE, PNPLA3, LIPG, AADAC, DAGLA, RBP4, CES5A, DAGLB, LIPC, CEL, CES3, CES2, PNLIP, PNPLA2, LIPF, PNLIPRP1, CES1, PNLIPRP3, PNLIPRP2, RPE65, RDH16, RLBP1, DHRS4, DHRS4L2, RBP3, AWAT1, SCARF2, CYP26B1, ALDH1A2, ALDH1A1, ALDH1A3, CYP1A2, CYP3A43, CYP2D6, CYP3A5, CYP2C18, CYP2E1, CYP2J2, CYP1B1, CYP2C9, CYP2C8, CYP1A1, CYP4B1, CYP3A4, CYP3A7, CYP2C19, CYP2S1, CYP4F11, CYP4Z1, CYP4F12, CYP4F8, CYP2B6, CYP2F1, CYP2A13, CYP2A7, CYP2A6, CYP2U1, CYP26C1, UGT2B10, UGT2A3, UGT2B28, UGT3A1, UGT2B4, UGT1A6, UGT3A2, UGT2B7, UGT2A1, UGT2B15, UGT2B17, UGT2B11, UGT1A5, UGT1A9, UGT1A1, UGT1A8, UGT1A10, UGT1A3, UGT1A7, UGT1A4, HTATIP2, MDH1B, CBR4, CTBP1, RDH13, BDH2, HSD11B1L, SDR9C7, HSD11B2, SDR42E2, SDR42E1, WWOX, AKR1C1, AKR1B10, HSD17B11, AKR1C4, HSD17B8, AKR1B15, RDH14, BCO1